Limonene and pinene degradation in Streptococcus pyogenes
Subsystem of 1314.999 (emmamglass/Bacterial_Pathogens_GENRE_Database), a genome-scale metabolic model of Streptococcus pyogenes. It holds 8 reactions and 3 genes.
The model file names no subsystems; reactions are grouped by the subsystem or pathway that their identifiers have in BiGG, VMH, KEGG or MetaCyc, so a group may be only a fragment of its pathway.
Identifiers like amyb:BKN51_26440 are KEGG genes, often of other species, which seem to stand in for this genome's matching genes.

- (+)-Limonene + NADPH + O2 + H+ → Limonene oxide + H2O + NADP in the cytosol. limonene,NADPH:oxygen oxidoreductase (EC 1.14.13.107), encoded by amyb:BKN51_26440.
- Limonene + NADH + O2 + H+ → (4S)-Limonene-1,2-epoxide + H2O + NAD in the cytosol. (S)-limonene,NADH:oxygen oxidoreductase (EC 1.14.13.107), encoded by amyb:BKN51_26440.
- NADH + O2 + H+ + (+)-Limonene → H2O + NAD + Limonene oxide in the cytosol. Limonene 1,2-Monooxygenase (EC 1.14.13.107), encoded by amyb:BKN51_26440.
- NADPH + O2 + H+ + Limonene → H2O + NADP + (4S)-Limonene-1,2-epoxide in the cytosol. (S)-limonene,NADPH:oxygen oxidoreductase (EC 1.14.13.107), encoded by amyb:BKN51_26440.
- (4S,7R)-4-Isopropenyl-7-methyl-2-oxo-oxepanone + H2O → (3S)-6-Hydroxy-3-isopropenyl-heptanoate + H+ in the cytosol. 4-isopropenyl-7-methyloxepan-2-one lactonohydrolase (EC 3.1.1.83), encoded by spz:M5005_Spy1069 or sequ:Q426_07040.
- (3S,6S)-6-Isopropenyl-3-methyl-2-oxo-oxepanone → (5S)-6-Hydroxy-5-isopropenyl-2-methylhexanoate in the cytosol. Monoterpene Epsilon-Lactone Hydrolase (EC 3.1.1.83), encoded by spz:M5005_Spy1069 or sequ:Q426_07040.
- (4R,7R)-4-Isopropenyl-7-methyl-2-oxo-oxepanone → (3R)-6-Hydroxy-3-isopropenyl-heptanoate in the cytosol. Monoterpene Epsilon-Lactone Hydrolase (EC 3.1.1.83), encoded by spz:M5005_Spy1069 or sequ:Q426_07040.
- (3S,6R)-6-Isopropenyl-3-methyl-2-oxo-oxepanone → (5R)-6-Hydroxy-5-isopropenyl-2-methylhexanoate in the cytosol. Isopropenylmethyloxepan-2-One Lactonohydrolase (EC 3.1.1.83), encoded by spz:M5005_Spy1069 or sequ:Q426_07040.